ccme_p (ZOROLOLO/Chroococcidiopsis_GEM): acyl-[acyl-carrier protein] thioesterase pathway
Organism: an organism or community that the file does not name
5 reactions and 6 genes.

reaction | equation | compartment | EC | gene rule | PMID
Dodecanoyl-[acyl-carrier-protein] hydrolase | H2O + Dodecanoyl-ACP -> H+ + ACP + ddca | cytosol | 3.1.2.21 | NZ_CP083761_1_2248 or NZ_CP083761_1_2438 or NZ_CP083761_1_3840 or NZ_CP083761_1_5216 or NZ_CP083762_1_32 or NZ_CP083762_1_689 | -
fatty-acyl-ACP hydrolase | H2O + Decanoyl-ACP -> H+ + ACP + Decanoate | cytosol | 3.1.2.14 | - | -
fatty-acyl-ACP hydrolase | H2O + Myristoyl-ACP -> H+ + ACP + Myristic acid | cytosol | 3.1.2.14 | - | -
fatty-acyl-ACP hydrolase | H2O + Octanoyl-ACP -> H+ + ACP + octanoate | cytosol | 3.1.2.14 | - | -
fatty-acyl-ACP hydrolase | H2O + Octadecanoyl-ACP -> H+ + ACP + ocdca | cytosol | 3.1.2.14 | - | -

Genes: NZ_CP083761_1_2248, NZ_CP083761_1_2438, NZ_CP083761_1_3840, NZ_CP083761_1_5216, NZ_CP083762_1_32, NZ_CP083762_1_689